Phenylalanine, tyrosine and tryptophan biosynthesis in an organism or community that the file does not name
Subsystem of bin29.mdl (vicru93/Community-scale-metabolic-modelling-in-AD), a genome-scale metabolic model of an organism or community that the file does not name. It holds 18 reactions and 38 genes.
The model file names no subsystems; reactions are grouped by the subsystem or pathway that their identifiers have in BiGG, VMH, KEGG or MetaCyc, so a group may be only a fragment of its pathway.

reaction | equation | compartment | EC | gene rule | PMID
rxn01739_c0: ATP:shikimate 3-phosphotransferase | ATP + Shikimate -> ADP + H+ + 3-phosphoshikimate | cytosol | 2.7.1.71 | bin29_SPAdes_re-assembly_contigs.fa_assembly.RAST.CDS.433_mRNA and bin29_SPAdes_re-assembly_contigs.fa_assembly.RAST.CDS.433 | -
rxn02476_c0: Phosphoenolpyruvate:3-phosphoshikimate 5-O-(1-carboxyvinyl)-transferase | Phosphoenolpyruvate + 3-phosphoshikimate <-> Phosphate + 5-O--1-Carboxyvinyl-3-phosphoshikimate | cytosol | 2.5.1.19 | bin29_SPAdes_re-assembly_contigs.fa_assembly.RAST.CDS.436_mRNA and bin29_SPAdes_re-assembly_contigs.fa_assembly.RAST.CDS.436 | -
rxn01255_c0: 5-O-(1-Carboxyvinyl)-3-phosphoshikimate phosphate-lyase (chorismate-forming) | 5-O--1-Carboxyvinyl-3-phosphoshikimate -> Phosphate + Chorismate | cytosol | 4.2.3.5 | bin29_SPAdes_re-assembly_contigs.fa_assembly.RAST.CDS.435_mRNA and bin29_SPAdes_re-assembly_contigs.fa_assembly.RAST.CDS.435 | -
rxn00727_c0: Chorismate pyruvate-lyase (amino-accepting) | L-Glutamine + Chorismate -> Pyruvate + L-Glutamate + H+ + Anthranilate | cytosol | 4.1.3.27 | bin29_SPAdes_re-assembly_contigs.fa_assembly.RAST.CDS.1622_mRNA and bin29_SPAdes_re-assembly_contigs.fa_assembly.RAST.CDS.1623_mRNA and bin29_SPAdes_re-assembly_contigs.fa_assembly.RAST.CDS.1622 and bin29_SPAdes_re-assembly_contigs.fa_assembly.RAST.CDS.1623 | -
rxn00791_c0: N-(5-Phospho-D-ribosyl)anthranilate:pyrophosphate phosphoribosyl-transferase | Anthranilate + PRPP -> PPi + H+ + N-5-phosphoribosyl-anthranilate | cytosol | 2.4.2.18 | bin29_SPAdes_re-assembly_contigs.fa_assembly.RAST.CDS.1621 and bin29_SPAdes_re-assembly_contigs.fa_assembly.RAST.CDS.1621_mRNA | -
rxn02508_c0: N-(5-Phospho-beta-D-ribosyl)anthranilate ketol-isomerase | N-5-phosphoribosyl-anthranilate <-> 1-(2-carboxyphenylamino)-1-deoxyribulose 5-phosphate | cytosol | 5.3.1.24 | bin29_SPAdes_re-assembly_contigs.fa_assembly.RAST.CDS.1619_mRNA and bin29_SPAdes_re-assembly_contigs.fa_assembly.RAST.CDS.1619 | -
rxn02507_c0: 1-(2-Carboxyphenylamino)-1-deoxy-D-ribulose-5-phosphate carboxy-lyase(cyclizing) | H+ + 1-(2-carboxyphenylamino)-1-deoxyribulose 5-phosphate -> H2O + CO2 + Indoleglycerol phosphate | cytosol | 4.1.1.48 | bin29_SPAdes_re-assembly_contigs.fa_assembly.RAST.CDS.1620_mRNA and bin29_SPAdes_re-assembly_contigs.fa_assembly.RAST.CDS.1620 | -
rxn01682_c0: (1S,2R)-1-C-(indol-3-yl)glycerol 3-phosphate D-glyceraldehyde-3-phosphate-lyase | Indoleglycerol phosphate <-> Glyceraldehyde3-phosphate + indol | cytosol | 4.1.2.8, 4.2.1.20 | bin29_SPAdes_re-assembly_contigs.fa_assembly.RAST.CDS.1569_mRNA and bin29_SPAdes_re-assembly_contigs.fa_assembly.RAST.CDS.1617_mRNA and bin29_SPAdes_re-assembly_contigs.fa_assembly.RAST.CDS.2141 and bin29_SPAdes_re-assembly_contigs.fa_assembly.RAST.CDS.1618 and bin29_SPAdes_re-assembly_contigs.fa_assembly.RAST.CDS.1571 and bin29_SPAdes_re-assembly_contigs.fa_assembly.RAST.CDS.1571_mRNA and bin29_SPAdes_re-assembly_contigs.fa_assembly.RAST.CDS.2141_mRNA and bin29_SPAdes_re-assembly_contigs.fa_assembly.RAST.CDS.1569 and bin29_SPAdes_re-assembly_contigs.fa_assembly.RAST.CDS.1618_mRNA and bin29_SPAdes_re-assembly_contigs.fa_assembly.RAST.CDS.1617 | -
rxn00474_c0: L-serine hydro-lyase (adding indole; L-tryptophan-forming) | L-Serine + indol -> H2O + L-Tryptophan | cytosol | 4.2.1.122, 4.2.1.20 | bin29_SPAdes_re-assembly_contigs.fa_assembly.RAST.CDS.1569_mRNA and bin29_SPAdes_re-assembly_contigs.fa_assembly.RAST.CDS.1617_mRNA and bin29_SPAdes_re-assembly_contigs.fa_assembly.RAST.CDS.2141 and bin29_SPAdes_re-assembly_contigs.fa_assembly.RAST.CDS.1618 and bin29_SPAdes_re-assembly_contigs.fa_assembly.RAST.CDS.1571 and bin29_SPAdes_re-assembly_contigs.fa_assembly.RAST.CDS.1571_mRNA and bin29_SPAdes_re-assembly_contigs.fa_assembly.RAST.CDS.2141_mRNA and bin29_SPAdes_re-assembly_contigs.fa_assembly.RAST.CDS.1569 and bin29_SPAdes_re-assembly_contigs.fa_assembly.RAST.CDS.1618_mRNA and bin29_SPAdes_re-assembly_contigs.fa_assembly.RAST.CDS.1617 | -
rxn01256_c0: Chorismate pyruvatemutase | Chorismate -> Prephenate | cytosol | 5.4.99.5 | bin29_SPAdes_re-assembly_contigs.fa_assembly.RAST.CDS.434 or bin29_SPAdes_re-assembly_contigs.fa_assembly.RAST.CDS.434 | -
rxn01268_c0: Prephenate:NAD+ oxidoreductase(decarboxylating) | NAD + Prephenate -> NADH + CO2 + p-hydroxyphenylpyruvate | cytosol | 1.3.1.12 | bin29_SPAdes_re-assembly_contigs.fa_assembly.RAST.CDS.438 or (bin29_SPAdes_re-assembly_contigs.fa_assembly.RAST.CDS.436_mRNA and bin29_SPAdes_re-assembly_contigs.fa_assembly.RAST.CDS.436) | -
rxn01269_c0: Prephenate:NADP+ oxidoreductase(decarboxylating) | NADP + Prephenate -> NADPH + CO2 + p-hydroxyphenylpyruvate | cytosol | 1.3.1.13 | bin29_SPAdes_re-assembly_contigs.fa_assembly.RAST.CDS.438 | -
rxn01000_c0: prephenate hydro-lyase (decarboxylating; phenylpyruvate-forming) | H+ + Prephenate -> H2O + CO2 + Phenylpyruvate | cytosol | 4.2.1.91, 4.2.1.51 | bin29_SPAdes_re-assembly_contigs.fa_assembly.RAST.CDS.434 or bin29_SPAdes_re-assembly_contigs.fa_assembly.RAST.CDS.434 | -
rxn00726_c0: chorismate pyruvate-lyase (amino-accepting; anthranilate-forming) | NH3 + Chorismate -> H2O + Pyruvate + H+ + Anthranilate | cytosol | 4.1.3.27 | bin29_SPAdes_re-assembly_contigs.fa_assembly.RAST.CDS.1622_mRNA and bin29_SPAdes_re-assembly_contigs.fa_assembly.RAST.CDS.1623_mRNA and bin29_SPAdes_re-assembly_contigs.fa_assembly.RAST.CDS.1622 and bin29_SPAdes_re-assembly_contigs.fa_assembly.RAST.CDS.1623 | -
rxn01740_c0: Shikimate:NADP+ 3-oxidoreductase | NADP + Shikimate <-> NADPH + H+ + 3-Dehydroshikimate | cytosol | 1.1.1.25, 1.1.1.282 | bin29_SPAdes_re-assembly_contigs.fa_assembly.RAST.CDS.366 and bin29_SPAdes_re-assembly_contigs.fa_assembly.RAST.CDS.366_mRNA | -
rxn01332_c0: Phosphoenolpyruvate:D-erythrose-4-phosphate C-(1-carboxyvinyl)transferase (phosphate hydrolysing, 2-carboxy-2-oxoethyl-forming) | H2O + Phosphoenolpyruvate + D-Erythrose4-phosphate -> Phosphate + DAHP | cytosol | 2.5.1.54, 4.1.2.15 | bin29_SPAdes_re-assembly_contigs.fa_assembly.RAST.CDS.204_mRNA and bin29_SPAdes_re-assembly_contigs.fa_assembly.RAST.CDS.204 and bin29_SPAdes_re-assembly_contigs.fa_assembly.RAST.CDS.439_mRNA and bin29_SPAdes_re-assembly_contigs.fa_assembly.RAST.CDS.439 | -
rxn02212_c0: 2-Dehydro-3-deoxy-D-arabino-heptonate 7-phosphate phosphate-lyase (cyclyzing) | DAHP -> Phosphate + 5-Dehydroquinate | cytosol | 4.2.3.4 | bin29_SPAdes_re-assembly_contigs.fa_assembly.RAST.CDS.437_mRNA and bin29_SPAdes_re-assembly_contigs.fa_assembly.RAST.CDS.437 | -
rxn02213_c0: 3-Dehydroquinate hydro-lyase | 5-Dehydroquinate -> H2O + 3-Dehydroshikimate | cytosol | 4.2.1.10 | bin29_SPAdes_re-assembly_contigs.fa_assembly.RAST.CDS.432 and bin29_SPAdes_re-assembly_contigs.fa_assembly.RAST.CDS.432_mRNA | -

Genes: bin29_SPAdes_re-assembly_contigs.fa_assembly.RAST.CDS.1569_mRNA, bin29_SPAdes_re-assembly_contigs.fa_assembly.RAST.CDS.1617_mRNA, bin29_SPAdes_re-assembly_contigs.fa_assembly.RAST.CDS.2141, bin29_SPAdes_re-assembly_contigs.fa_assembly.RAST.CDS.1618, bin29_SPAdes_re-assembly_contigs.fa_assembly.RAST.CDS.1571, bin29_SPAdes_re-assembly_contigs.fa_assembly.RAST.CDS.1571_mRNA, bin29_SPAdes_re-assembly_contigs.fa_assembly.RAST.CDS.2141_mRNA, bin29_SPAdes_re-assembly_contigs.fa_assembly.RAST.CDS.1569, bin29_SPAdes_re-assembly_contigs.fa_assembly.RAST.CDS.1618_mRNA, bin29_SPAdes_re-assembly_contigs.fa_assembly.RAST.CDS.1617, bin29_SPAdes_re-assembly_contigs.fa_assembly.RAST.CDS.433_mRNA, bin29_SPAdes_re-assembly_contigs.fa_assembly.RAST.CDS.433, bin29_SPAdes_re-assembly_contigs.fa_assembly.RAST.CDS.438, bin29_SPAdes_re-assembly_contigs.fa_assembly.RAST.CDS.436_mRNA, bin29_SPAdes_re-assembly_contigs.fa_assembly.RAST.CDS.436, bin29_SPAdes_re-assembly_contigs.fa_assembly.RAST.CDS.437_mRNA, bin29_SPAdes_re-assembly_contigs.fa_assembly.RAST.CDS.437, bin29_SPAdes_re-assembly_contigs.fa_assembly.RAST.CDS.1622_mRNA, bin29_SPAdes_re-assembly_contigs.fa_assembly.RAST.CDS.1623_mRNA, bin29_SPAdes_re-assembly_contigs.fa_assembly.RAST.CDS.1622, bin29_SPAdes_re-assembly_contigs.fa_assembly.RAST.CDS.1623, bin29_SPAdes_re-assembly_contigs.fa_assembly.RAST.CDS.434, bin29_SPAdes_re-assembly_contigs.fa_assembly.RAST.CDS.366, bin29_SPAdes_re-assembly_contigs.fa_assembly.RAST.CDS.366_mRNA, bin29_SPAdes_re-assembly_contigs.fa_assembly.RAST.CDS.435_mRNA, bin29_SPAdes_re-assembly_contigs.fa_assembly.RAST.CDS.435, bin29_SPAdes_re-assembly_contigs.fa_assembly.RAST.CDS.1619_mRNA, bin29_SPAdes_re-assembly_contigs.fa_assembly.RAST.CDS.1619, bin29_SPAdes_re-assembly_contigs.fa_assembly.RAST.CDS.1621, bin29_SPAdes_re-assembly_contigs.fa_assembly.RAST.CDS.1621_mRNA, bin29_SPAdes_re-assembly_contigs.fa_assembly.RAST.CDS.432, bin29_SPAdes_re-assembly_contigs.fa_assembly.RAST.CDS.432_mRNA, bin29_SPAdes_re-assembly_contigs.fa_assembly.RAST.CDS.204_mRNA, bin29_SPAdes_re-assembly_contigs.fa_assembly.RAST.CDS.204, bin29_SPAdes_re-assembly_contigs.fa_assembly.RAST.CDS.439_mRNA, bin29_SPAdes_re-assembly_contigs.fa_assembly.RAST.CDS.439, bin29_SPAdes_re-assembly_contigs.fa_assembly.RAST.CDS.1620_mRNA, bin29_SPAdes_re-assembly_contigs.fa_assembly.RAST.CDS.1620